Path2Models BMID000000141565: Arginine and proline metabolism
Organism: Treponema succinifaciens (strain ATCC 33096 / DSM 2489 / 6091)
28 reactions and 44 genes.
The model assigns no subsystems; reactions are grouped by the KEGG pathway of their KEGG reaction, so a group may be only a fragment of its pathway. Arrows are two-way because the pipeline did not curate directions.

reaction | equation | compartment | EC | gene rule | PMID
2-(Nomega-L-arginino)succinate arginine-lyase (fumarate-forming) | L-argininium(1+) + fumarate(2-) <=> (N(omega)-L-arginino)succinate(1-) | intracellular | 4.3.2.1 | argH [Tresu_0436] or MetaCyc_GHSS_444_MONOMER | -
L-Citrulline:L-aspartate ligase (AMP-forming) | H(+) + diphosphate(3-) + AMP + (N(omega)-L-arginino)succinate(1-) <=> L-citrulline zwitterion + ATP + L-aspartate(1-) | intracellular | 6.3.4.5 | TRESU_RS04910 [Tresu_0968] or MetaCyc_GHSS_981_MONOMER | -
Carbamoyl-phosphate:L-ornithine carbamoyltransferase | H(+) + L-citrulline zwitterion + phosphate <=> L-ornithinium(1+) + carbamoyl phosphate(2-) | intracellular | 2.1.3.3 | argF [Tresu_1421] or MetaCyc_GHSS_1459_MONOMER | -
N2-Acetyl-L-ornithine:L-glutamate N-acetyltransferase | L-ornithinium(1+) + N-acetyl-L-glutamate(2-) <=> N(2)-acetyl-L-ornithine zwitterion + L-glutamate | intracellular | 2.3.1.35 | argJ [Tresu_0963] or MetaCyc_GHSS_976_MONOMER | -
N2-Acetyl-L-ornithine:2-oxoglutarate aminotransferase | 2-oxoglutarate + N(2)-acetyl-L-ornithine zwitterion <=> 2-acetamido-5-oxopentanoate + L-glutamate | intracellular | 2.6.1.11 | TRESU_RS04895 [Tresu_0965] or MetaCyc_GHSS_978_MONOMER | -
N-acetyl-L-glutamate-5-semialdehyde:NADP+ 5-oxidoreductase (phosphrylating) | H(+) + N-acetyl-L-gamma-glutamyl phosphate(3-) + NADPH <=> 2-acetamido-5-oxopentanoate + NADP(+) + phosphate | intracellular | 1.2.1.38 | argC [Tresu_0494] or MetaCyc_GHSS_503_MONOMER | -
L-Glutamate:NADP+ oxidoreductase (deaminating) | H2O + NADP(+) + L-glutamate <=> H(+) + NH4(+) + 2-oxoglutarate + NADPH | intracellular | 1.4.1.13, 1.4.1.2, 1.4.1.3, 1.4.1.4 | gdhA [Tresu_2200] or gltA [Tresu_0093] or TRESU_RS01720 [Tresu_0338] or TRESU_RS06930 [Tresu_1354] or MetaCyc_GHSS_95_MONOMER or MetaCyc_GHSS_2243_MONOMER | -
L-erythro-4-hydroxyglutamate:2-oxoglutarate aminotransferase | 2-oxoglutarate + 4-hydroxy-L-glutamate(1-) <=> L-glutamate + D-4-hydroxy-2-oxoglutarate | intracellular | 2.6.1.1, 2.6.1.23 | TRESU_RS06930 [Tresu_1354] | -
D-4-Hydroxy-2-oxoglutarate glyoxylate-lyase | pyruvate + glyoxylate <=> D-4-hydroxy-2-oxoglutarate | intracellular | 4.1.1.3, 4.1.2.14, 4.1.3.16 | TRESU_RS02685 [Tresu_0524] or TRESU_RS04455 [Tresu_0884] or oadA [Tresu_0885] or TRESU_RS04465 [Tresu_0886] or eda [Tresu_2199] | -
D-Aspartate:2-oxoglutarate aminotransferase | 4-hydroxy-L-glutamate(1-) + oxaloacetate <=> D-4-hydroxy-2-oxoglutarate + D-aspartate(1-) | intracellular | 2.6.1.21 | TRESU_RS06930 [Tresu_1354] | -
L-Glutamate:ammonia ligase (ADP-forming) | H(+) + L-glutamine zwitterion + ADP + phosphate <=> NH4(+) + ATP + L-glutamate | intracellular | 6.3.1.2 | TRESU_RS01095 [Tresu_0209] or TRESU_RS01100 [Tresu_0210] or MetaCyc_GHSS_213_MONOMER or MetaCyc_GHSS_214_MONOMER | -
acetyl-CoA:L-glutamate N-acetyltransferase | H(+) + CoA + N-acetyl-L-glutamate(2-) <=> acetyl-CoA(4-) + L-glutamate | intracellular | 2.1.4.1, 2.3.1.1 | argJ [Tresu_0963] or argA [Tresu_2558] or MetaCyc_GHSS_976_MONOMER or MetaCyc_GHSS_2615_MONOMER | -
ATP:L-glutamate 5-phosphotransferase | ATP + L-glutamate <=> L-gamma-glutamyl phosphate(2-) + ADP | intracellular | 2.7.2.11 | proB [Tresu_0028] or MetaCyc_GHSS_29_MONOMER | -
L-glutamate-5-semialdehyde:NADP+ 5-oxidoreductase (phosphorylating) | H(+) + L-gamma-glutamyl phosphate(2-) + NADPH <=> L-glutamic 5-semialdehyde zwitterion + NADP(+) + phosphate | intracellular | 1.2.1.41 | TRESU_RS01340 [Tresu_0260] or MetaCyc_GHSS_264_MONOMER | -
R03314 | H(+) + H2O + (S)-1-pyrroline-5-carboxylate <=> L-glutamic 5-semialdehyde zwitterion | intracellular | - | - | -
L-Proline:NADP+ 5-oxidoreductase | 2 H(+) + (S)-1-pyrroline-5-carboxylate + NADPH <=> L-proline + NADP(+) | intracellular | 1.5.1.2 | proC [Tresu_0029] or MetaCyc_GHSS_30_MONOMER | -
trans-4-Hydroxy-L-proline:NADP+ 5-oxidoreductase | H(+) + H(+) + NADPH + 1-pyrroline-3-hydroxy-5-carboxylate <=> NADP(+) + trans-4-hydroxy-L-proline zwitterion | intracellular | 1.5.1.12, 1.5.1.2 | proC [Tresu_0029] | -
trans-4-Hydroxy-L-proline:NAD+ 5-oxidoreductase | H(+) + H(+) + NADH(2-) + 1-pyrroline-3-hydroxy-5-carboxylate <=> NAD(+) + trans-4-hydroxy-L-proline zwitterion | intracellular | 1.5.1.12, 1.5.1.2 | proC [Tresu_0029] | -
trans-4-Hydroxy-L-proline:(acceptor) oxidoreductase | H(+) + FADH2 + 1-pyrroline-3-hydroxy-5-carboxylate <=> trans-4-hydroxy-L-proline zwitterion + FAD | intracellular | 1.5.-.-, 1.5.1.12, 1.5.99.8 | proC [Tresu_0029] | -
L-Proline:NAD+ 5-oxidoreductase | H(+) + H(+) + NADH(2-) + (S)-1-pyrroline-5-carboxylate <=> L-proline + NAD(+) | intracellular | 1.5.1.2, 1.5.99.8 | proC [Tresu_0029] | -
L-glutamate:NAD+ oxidoreductase (deaminating) | H2O + NAD(+) + L-glutamate <=> H(+) + NADH(2-) + NH4(+) + 2-oxoglutarate | intracellular | 1.4.1.2, 1.4.1.3, 1.4.1.4 | gdhA [Tresu_2200] or gltA [Tresu_0093] or TRESU_RS01720 [Tresu_0338] or TRESU_RS06930 [Tresu_1354] | -
L-Glutamine amidohydrolase | H2O + L-glutamine zwitterion <=> NH4(+) + L-glutamate | intracellular | 1.4.1.13, 1.4.7.1, 3.5.1.2, 3.5.1.38, 4.3.3.6, 6.3.5.4, 6.3.5.5 | TRESU_RS01095 [Tresu_0209] or TRESU_RS01100 [Tresu_0210] or MetaCyc_GHSS_37_MONOMER or MetaCyc_GHSS_18_MONOMER or MetaCyc_GHSS_95_MONOMER or MetaCyc_GHSS_135_MONOMER or MetaCyc_GHSS_343_MONOMER | -
ATP:carbamate phosphotransferase | 2 H(+) + carbamoyl phosphate(2-) + ADP <=> CO(2) + NH4(+) + ATP | intracellular | 2.7.2.2 | - | -
L-ornithine carboxy-lyase (putrescine-forming) | H(+) + L-ornithinium(1+) <=> putrescine + CO(2) | intracellular | 4.1.1.17 | TRESU_RS01330 [Tresu_0258] or MetaCyc_GHSS_262_MONOMER | -
L-proline:(acceptor) oxidoreductase | H(+) + AH2 + (S)-1-pyrroline-5-carboxylate <=> L-proline + an oxidized electron acceptor | intracellular | 1.5.99.8 | proC [Tresu_0029] | -
N2-Acetyl-L-ornithine amidohydrolase | H2O + N(2)-acetyl-L-ornithine zwitterion <=> L-ornithinium(1+) + acetate | intracellular | 3.5.1.14, 3.5.1.16 | argJ [Tresu_0963] or MetaCyc_GHSS_922_MONOMER | -
N-acetyl-L-citrulline amidohydrolase | H2O + N-acetyl-L-citrullinate <=> L-citrulline zwitterion + acetate | intracellular | 3.5.1.16, 3.5.1.- | MetaCyc_GHSS_922_MONOMER | -
ATP:N-acetyl-L-glutamate 5-phosphotransferase | ATP + N-acetyl-L-glutamate(2-) <=> N-acetyl-L-gamma-glutamyl phosphate(3-) + ADP | intracellular | 2.7.2.8 | argB [Tresu_0964] or MetaCyc_GHSS_977_MONOMER | -